Aflatoxin biosynthesis in Methylophaga sp. (strain JAM7)
Subsystem of Path2Models BMID000000142709, a genome-scale metabolic model of Methylophaga sp. (strain JAM7). It holds 1 reaction and 4 genes.
The model assigns no subsystems; reactions are grouped by the KEGG pathway of their KEGG reaction, so a group may be only a fragment of its pathway. Arrows are two-way because the pipeline did not curate directions.

reaction | equation | compartment | EC | gene rule | PMID
MNXR358_i: Acetyl-CoA:carbon-dioxide ligase (ADP-forming) | H(+) + malonyl-CoA(5-) + ADP + phosphate ⇌ acetyl-CoA(4-) + ATP + bicarbonate | intracellular | 6.4.1.2 | Q7C_1821 or Q7C_1822 or Q7C_2528 or Q7C_293 | -

Genes: Q7C_1821, Q7C_1822, Q7C_2528, Q7C_293